Galactose metabolism in an organism or community that the file does not name
Subsystem of model (segrelab/GEM-hot1a3), a genome-scale metabolic model of an organism or community that the file does not name. It holds 21 reactions and 10 genes.
The model file names no subsystems; reactions are grouped by the subsystem or pathway that their identifiers have in BiGG, VMH, KEGG or MetaCyc, so a group may be only a fragment of its pathway.

- UTP + D-Tagatose 6-phosphate -> UDP + H+ + D-Tagatose 1,6-biphosphate in the cytosol. UTP:D-Tagatose 6-phosphate 1-phosphotransferase (EC 2.7.1.11), encoded by ACZ81_RS10020.
- ATP + D-Tagatose 6-phosphate <-> ADP + H+ + D-Tagatose 1,6-biphosphate in the cytosol. ATP:D-tagatose-6-phosphate 1-phosphotransferase (EC 2.7.1.56, 2.7.1.144, 2.7.1.11), encoded by ACZ81_RS10020.
- ITP + D-Tagatose 6-phosphate <-> H+ + IDP + D-Tagatose 1,6-biphosphate in the cytosol. ITP:D-Tagatose 6-phosphate 1-phosphotransferase (EC 2.7.1.11), encoded by ACZ81_RS10020.
- H2O + Galactinol <-> Galactose + L-Inositol in the cytosol. 3-O-alpha-D-Galactosyl-1D-myo-inositol galactohydrolase (EC 3.2.1.22), encoded by ACZ81_RS01000.
- H2O + O2 + Galactose -> H2O2 + H+ + D-Galactonate in the cytosol. D-Galactose:oxygen 6-oxidoreductase (EC 1.1.3.9), encoded by ACZ81_RS12345.
- H2O + Epimelibiose <-> Galactose + D-Mannose in the cytosol. Epimelibiose galactohydrolase (EC 3.2.1.22), encoded by ACZ81_RS01000.
- H2O + Melibiose <-> D-Glucose + Galactose in the cytosol. melibiose galactohydrolase (EC 3.2.1.22), encoded by ACZ81_RS01000.
- H2O + Galactosylglycerol <-> Glycerol + Galactose in the cytosol. Galactosylglycerol galactohydrolase (EC 3.2.1.22), encoded by ACZ81_RS01000.
- ATP + Galactose -> ADP + H+ + D-Galactose 1-phosphate in the cytosol. ATP:D-galactose 1-phosphotransferase (EC 2.7.1.6), encoded by ACZ81_RS00975.
- UTP + D-Galactose 1-phosphate -> PPi + UDP-galactose in the cytosol. UTP:alpha-D-galactose-1-phosphate uridylyltransferase (EC 2.7.7.10), encoded by ACZ81_RS00970.
- UDP-glucose <-> UDP-galactose in the cytosol. UDPglucose 4-epimerase (EC 5.1.3.2), encoded by ACZ81_RS04670.
- UDP-glucose + D-Galactose 1-phosphate <-> UDP-galactose + Glucose-1-phosphate in the cytosol. UDPglucose:alpha-D-galactose-1-phosphate uridylyltransferase (EC 2.7.7.12), encoded by ACZ81_RS00970.
- ATP + alpha-D-Galactose <-> ADP + H+ + D-Galactose 1-phosphate in the cytosol. ATP:D-galactose 1-phosphotransferase (EC 2.7.1.6), encoded by ACZ81_RS00975.
- H2O + Melibiitol <-> Galactose + Sorbitol in the cytosol. Melibiitol galactohydrolase (EC 3.2.1.22), encoded by ACZ81_RS01000.
- Galactose <-> alpha-D-Galactose in the cytosol. D-galactose 1-epimerase, encoded by ACZ81_RS00965.
- H2O + LACT <-> Galactose + ALPHA-D-GLUCOSE in the cytosol. Lactose galactohydrolase (EC 3.2.1.108, 3.2.1.23), encoded by ACZ81_RS01185.
- CTP + D-Tagatose 6-phosphate -> H+ + CDP + D-Tagatose 1,6-biphosphate in the cytosol. CTP:D-Tagatose 6-phosphate 1-phosphotransferase (EC 2.7.1.11), encoded by ACZ81_RS10020.
- H2O + N-Acetyl-D-galactosamine 6-phosphate <-> Acetate + D-Galactosamine 6-phosphate in the cytosol. N-Acetyl-D-galactosamine 6-phosphate amidohydrolase (EC 3.5.1.25), encoded by ACZ81_RS04195 and ACZ81_RS14480.
- H2O + Stachyose -> Galactose + Melitose in the cytosol. a-galactosidase (stachyose) (EC 3.2.1.22), encoded by ACZ81_RS01000.
- H2O + Melitose -> Sucrose + Galactose in the cytosol. Raffinose galactohydrolase (EC 3.2.1.22), encoded by ACZ81_RS01000.
- H2O + Manninotriose -> Galactose + Melibiose in the cytosol. rxn03838 (EC 3.2.1.22), encoded by ACZ81_RS01000.

Genes: ACZ81_RS10020, ACZ81_RS01000, ACZ81_RS12345, ACZ81_RS04670, ACZ81_RS00970, ACZ81_RS04195, ACZ81_RS14480, ACZ81_RS00975, ACZ81_RS00965, ACZ81_RS01185